BiGGr 562_61702: Transport, Outer Membrane Porin (part 1 of 2)
Organism: Escherichia coli (genome 562.61702)
268 reactions and 9 genes.
The model file names no subsystems; reactions are grouped by the subsystem or pathway that their identifiers have in BiGG, VMH, KEGG or MetaCyc, so a group may be only a fragment of its pathway.

reaction | equation | compartment | EC | gene rule | PMID
meso-2,6-Diaminoheptanedioate transport via diffusion (extracellular to periplasm) | meso-2,6-diaminopimelic acid dizwitterion [extracellular space] ⇌ meso-2,6-diaminopimelic acid dizwitterion [periplasm] | several | - | HBOKIJIA_00827 or HBOKIJIA_01546 or HBOKIJIA_02231 or HBOKIJIA_02931 | -
3-hydroxycinnamic acid transport via diffusion (extracellular to periplasm) | trans-3-coumarate [extracellular space] ⇌ trans-3-coumarate [periplasm] | several | - | HBOKIJIA_00827 or HBOKIJIA_01546 or HBOKIJIA_02231 or HBOKIJIA_02931 | -
3-(3-hydroxyphenyl)propionate transport via diffusion (extracellular to periplasm) | 3-(3-hydroxyphenyl)propanoate [extracellular space] ⇌ 3-(3-hydroxyphenyl)propanoate [periplasm] | several | - | HBOKIJIA_01546 or HBOKIJIA_02231 or HBOKIJIA_02931 or HBOKIJIA_00827 | -
Acetate transport via diffusion (extracellular to periplasm) | acetate [extracellular space] ⇌ acetate [periplasm] | several | - | HBOKIJIA_00827 or HBOKIJIA_01546 or HBOKIJIA_02231 or HBOKIJIA_02931 | -
acetaldehyde transport via diffusion (extracellular to periplasm) | acetaldehyde [extracellular space] ⇌ acetaldehyde [periplasm] | several | - | HBOKIJIA_00827 or HBOKIJIA_01546 or HBOKIJIA_02231 or HBOKIJIA_02931 | -
N-acetyl-D-mannosamine transport via diffusion (extracellular to periplasm) | N-acetyl-D-mannosamine [extracellular space] ⇌ N-acetyl-D-mannosamine [periplasm] | several | - | HBOKIJIA_02931 or HBOKIJIA_00827 or HBOKIJIA_01546 or HBOKIJIA_02231 | -
L-glutamate transport via diffusion (extracellular to periplasm) | L-glutamate(1-) [extracellular space] ⇌ L-glutamate(1-) [periplasm] | several | - | HBOKIJIA_00827 or HBOKIJIA_01546 or HBOKIJIA_02231 or HBOKIJIA_02931 | -
Glycine transport via diffusion (extracellular to periplasm) | glycine [extracellular space] ⇌ glycine [periplasm] | several | - | HBOKIJIA_00827 or HBOKIJIA_01546 or HBOKIJIA_02231 or HBOKIJIA_02931 | -
Glyceraldehyde transport via diffusion (extracellular to periplasm) | D-glyceraldehyde [extracellular space] ⇌ D-glyceraldehyde [periplasm] | several | - | HBOKIJIA_00827 or HBOKIJIA_01546 or HBOKIJIA_02231 or HBOKIJIA_02931 | -
Glycine betaine transport via diffusion (extracellular to periplasm) | glycine betaine [extracellular space] ⇌ glycine betaine [periplasm] | several | - | HBOKIJIA_00827 or HBOKIJIA_01546 or HBOKIJIA_02231 or HBOKIJIA_02931 | -
glycerol transport via diffusion (extracellular to periplasm) | glycerol [extracellular space] ⇌ glycerol [periplasm] | several | - | HBOKIJIA_00827 or HBOKIJIA_01546 or HBOKIJIA_02231 or HBOKIJIA_02931 | -
Glycerol-3-phosphate transport via diffusion (extracellular to periplasm) | sn-glycerol 3-phosphate(2-) [extracellular space] ⇌ sn-glycerol 3-phosphate(2-) [periplasm] | several | - | HBOKIJIA_00827 or HBOKIJIA_01546 or HBOKIJIA_02231 or HBOKIJIA_02931 | -
glycolate transport via diffusion (extracellular to periplasm) | glycolate [extracellular space] ⇌ glycolate [periplasm] | several | - | HBOKIJIA_00827 or HBOKIJIA_01546 or HBOKIJIA_02231 or HBOKIJIA_02931 | -
GTP transport via diffusion (extracellular to periplasm) | GTP(4-) [extracellular space] ⇌ GTP(4-) [periplasm] | several | - | HBOKIJIA_02231 or HBOKIJIA_02931 or HBOKIJIA_00827 or HBOKIJIA_01546 | -
proton transport via diffusion (extracellular to periplasm) | hydron [extracellular space] ⇌ hydron [periplasm] | several | - | HBOKIJIA_00827 or HBOKIJIA_01546 or HBOKIJIA_02231 or HBOKIJIA_02931 | -
hydrogen transport via diffusion (extracellular to periplasm) | dihydrogen [extracellular space] ⇌ dihydrogen [periplasm] | several | - | HBOKIJIA_00827 or HBOKIJIA_01546 or HBOKIJIA_02231 or HBOKIJIA_02931 | -
H2O transport via diffusion (extracellular to periplasm) | water [extracellular space] ⇌ water [periplasm] | several | - | HBOKIJIA_04632 or HBOKIJIA_01978 or HBOKIJIA_01574 or HBOKIJIA_02931 or HBOKIJIA_00827 or HBOKIJIA_02231 or HBOKIJIA_01546 | -
1,5-Diaminopentane transport via diffusion (extracellular to periplasm) | cadaverine(2+) [extracellular space] ⇌ cadaverine(2+) [periplasm] | several | - | HBOKIJIA_00827 or HBOKIJIA_01546 or HBOKIJIA_02231 or HBOKIJIA_02931 | -
(S)-Propane-1,2-diol transport via diffusion (extracellular to periplasm) | (S)-propane-1,2-diol [extracellular space] ⇌ (S)-propane-1,2-diol [periplasm] | several | - | HBOKIJIA_00827 or HBOKIJIA_01546 or HBOKIJIA_02231 or HBOKIJIA_02931 | -
2-dehydro-3-deoxy-D-gluconate transport via diffusion (extracellular to periplasm) | 2-dehydro-3-deoxy-D-gluconate [extracellular space] ⇌ 2-dehydro-3-deoxy-D-gluconate [periplasm] | several | - | HBOKIJIA_00827 or HBOKIJIA_01546 or HBOKIJIA_02231 or HBOKIJIA_02931 | -
D-galacturonate transport via diffusion (extracellular to periplasm) | aldehydo-D-galacturonate [extracellular space] ⇌ aldehydo-D-galacturonate [periplasm] | several | - | HBOKIJIA_00827 or HBOKIJIA_01546 or HBOKIJIA_02231 or HBOKIJIA_02931 | -
D-galactose transport via diffusion (extracellular to periplasm) | alpha-D-galactose [extracellular space] ⇌ alpha-D-galactose [periplasm] | several | - | HBOKIJIA_00827 or HBOKIJIA_01546 or HBOKIJIA_02231 or HBOKIJIA_02931 | -
D-galactarte transport via diffusion (extracellular to periplasm) | galactarate(2-) [extracellular space] ⇌ galactarate(2-) [periplasm] | several | - | HBOKIJIA_00827 or HBOKIJIA_01546 or HBOKIJIA_02231 or HBOKIJIA_02931 | -
D-galactonate transport via diffusion (extracellular to periplasm) | D-galactonate [extracellular space] ⇌ D-galactonate [periplasm] | several | - | HBOKIJIA_00827 or HBOKIJIA_01546 or HBOKIJIA_02231 or HBOKIJIA_02931 | -
Galactitol transport via diffusion (extracellular to periplasm) | galactitol [extracellular space] ⇌ galactitol [periplasm] | several | - | HBOKIJIA_00827 or HBOKIJIA_01546 or HBOKIJIA_02231 or HBOKIJIA_02931 | -
D-glucosamine transport via diffusion (extracellular to periplasm) | 2-ammonio-2-deoxy-D-glucopyranose [extracellular space] ⇌ 2-ammonio-2-deoxy-D-glucopyranose [periplasm] | several | - | HBOKIJIA_00827 or HBOKIJIA_01546 or HBOKIJIA_02231 or HBOKIJIA_02931 | -
gamma-butyrobetaine transport via diffusion (extracellular to periplasm) | 4-(trimethylammonio)butanoate [extracellular space] ⇌ 4-(trimethylammonio)butanoate [periplasm] | several | - | HBOKIJIA_00827 or HBOKIJIA_01546 or HBOKIJIA_02231 or HBOKIJIA_02931 | -
Indole transport via diffusion (extracellular to periplasm) | 3H-indole [extracellular space] ⇌ 3H-indole [periplasm] | several | - | HBOKIJIA_00827 or HBOKIJIA_01546 or HBOKIJIA_02231 or HBOKIJIA_02931 | -
L-lactate transport via diffusion (extracellular to periplasm) | (S)-lactate [extracellular space] ⇌ (S)-lactate [periplasm] | several | - | HBOKIJIA_01546 or HBOKIJIA_02231 or HBOKIJIA_02931 or HBOKIJIA_00827 | -
L-histidine transport via diffusion (extracellular to periplasm) | L-histidine zwitterion [extracellular space] ⇌ L-histidine zwitterion [periplasm] | several | - | HBOKIJIA_00827 or HBOKIJIA_01546 or HBOKIJIA_02231 or HBOKIJIA_02931 | -
Hexanoate transport via diffusion (extracellular to periplasm) | hexanoate [extracellular space] ⇌ hexanoate [periplasm] | several | - | HBOKIJIA_00827 or HBOKIJIA_01546 or HBOKIJIA_02231 or HBOKIJIA_02931 | -
Hypoxanthine transport via diffusion (extracellular to periplasm) | hypoxanthine [extracellular space] ⇌ hypoxanthine [periplasm] | several | - | HBOKIJIA_02931 or HBOKIJIA_00827 or HBOKIJIA_01546 or HBOKIJIA_02231 | -
L-idonate transport via diffusion (extracellular to periplasm) | L-idonate [extracellular space] ⇌ L-idonate [periplasm] | several | - | HBOKIJIA_00827 or HBOKIJIA_01546 or HBOKIJIA_02231 or HBOKIJIA_02931 | -
L-isoleucine transport via diffusion (extracellular to periplasm) | L-isoleucine zwitterion [extracellular space] ⇌ L-isoleucine zwitterion [periplasm] | several | - | HBOKIJIA_00827 or HBOKIJIA_01546 or HBOKIJIA_02231 or HBOKIJIA_02931 | -
inositol transport via diffusion (extracellular to periplasm) | myo-inositol [extracellular space] ⇌ myo-inositol [periplasm] | several | - | HBOKIJIA_00827 or HBOKIJIA_01546 or HBOKIJIA_02231 or HBOKIJIA_02931 | -
potassium transport via diffusion (extracellular to periplasm) | potassium(1+) [extracellular space] ⇌ potassium(1+) [periplasm] | several | - | HBOKIJIA_00827 or HBOKIJIA_01546 or HBOKIJIA_02231 or HBOKIJIA_02931 | -
D-glucarate transport via diffusion (extracellular to periplasm) | D-glucarate(2-) [extracellular space] ⇌ D-glucarate(2-) [periplasm] | several | - | HBOKIJIA_00827 or HBOKIJIA_01546 or HBOKIJIA_02231 or HBOKIJIA_02931 | -
D-gluconate transport via diffusion (extracellular to periplasm) | D-gluconate [extracellular space] ⇌ D-gluconate [periplasm] | several | - | HBOKIJIA_00827 or HBOKIJIA_01546 or HBOKIJIA_02231 or HBOKIJIA_02931 | -
D-glucuronat transport via diffusion (extracellular to periplasm) | D-glucopyranuronate [extracellular space] ⇌ D-glucopyranuronate [periplasm] | several | - | HBOKIJIA_00827 or HBOKIJIA_01546 or HBOKIJIA_02231 or HBOKIJIA_02931 | -
L-glutamine transport via diffusion (extracellular to periplasm) | L-glutamine [extracellular space] ⇌ L-glutamine [periplasm] | several | - | HBOKIJIA_01546 or HBOKIJIA_02231 or HBOKIJIA_02931 or HBOKIJIA_00827 | -
oxygen transport via diffusion (extracellular to periplasm) | dioxygen [extracellular space] ⇌ dioxygen [periplasm] | several | - | HBOKIJIA_00827 or HBOKIJIA_01546 or HBOKIJIA_02231 or HBOKIJIA_02931 | -
Octanoate transport via diffusion (extracellular to periplasm) | octanoate [extracellular space] ⇌ octanoate [periplasm] | several | - | HBOKIJIA_00827 or HBOKIJIA_01546 or HBOKIJIA_02231 or HBOKIJIA_02931 | -
D-lactate transport via diffusion (extracellular to periplasm) | (R)-lactate [extracellular space] ⇌ (R)-lactate [periplasm] | several | - | HBOKIJIA_00827 or HBOKIJIA_01546 or HBOKIJIA_02231 or HBOKIJIA_02931 | -
ornithine transport via diffusion (extracellular to periplasm) | L-ornithinium(1+) [extracellular space] ⇌ L-ornithinium(1+) [periplasm] | several | - | HBOKIJIA_00827 or HBOKIJIA_01546 or HBOKIJIA_02231 or HBOKIJIA_02931 | -
fructoselysine transporter via diffusion (extracellular) | fructosyllysine(1+) [extracellular space] ⇌ fructosyllysine(1+) [periplasm] | several | - | HBOKIJIA_00827 or HBOKIJIA_01546 or HBOKIJIA_02231 or HBOKIJIA_02931 | -
glucose transport via diffusion (extracellular to periplasm) | D-glucopyranose [extracellular space] → D-glucopyranose [periplasm] | several | - | HBOKIJIA_00167 | -
L-aspartate transport via diffusion (extracellular to periplasm) | L-aspartate(1-) [extracellular space] ⇌ L-aspartate(1-) [periplasm] | several | - | HBOKIJIA_00827 or HBOKIJIA_01546 or HBOKIJIA_02231 or HBOKIJIA_02931 | -
L-phenylalanine transport via diffusion (extracellular to periplasm) | L-phenylalanine zwitterion [extracellular space] ⇌ L-phenylalanine zwitterion [periplasm] | several | - | HBOKIJIA_00827 or HBOKIJIA_01546 or HBOKIJIA_02231 or HBOKIJIA_02931 | -
phosphate transport via diffusion (extracellular to periplasm) | hydrogenphosphate [extracellular space] ⇌ hydrogenphosphate [periplasm] | several | - | HBOKIJIA_00827 or HBOKIJIA_01546 or HBOKIJIA_02231 or HBOKIJIA_02931 | -
L-rhamnose transport via diffusion (extracellular to periplasm) | L-rhamnopyranose [extracellular space] ⇌ L-rhamnopyranose [periplasm] | several | - | HBOKIJIA_00827 or HBOKIJIA_02931 or HBOKIJIA_01546 or HBOKIJIA_02231 | -
Lactose transport via diffusion (extracellular to periplasm) | lactose [extracellular space] ⇌ lactose [periplasm] | several | - | HBOKIJIA_00827 or HBOKIJIA_01546 or HBOKIJIA_02231 or HBOKIJIA_02931 | -
L-leucine transport via diffusion (extracellular to periplasm) | L-leucine zwitterion [extracellular space] ⇌ L-leucine zwitterion [periplasm] | several | - | HBOKIJIA_00827 or HBOKIJIA_01546 or HBOKIJIA_02231 or HBOKIJIA_02931 | -
L-lysine transport via diffusion (extracellular to periplasm) | L-lysinium(1+) [extracellular space] ⇌ L-lysinium(1+) [periplasm] | several | - | HBOKIJIA_00827 or HBOKIJIA_01546 or HBOKIJIA_02231 or HBOKIJIA_02931 | -
L-Lyxose transport via diffusion (extracellular to periplasm) | L-lyxopyranose [extracellular space] ⇌ L-lyxopyranose [periplasm] | several | - | HBOKIJIA_00827 or HBOKIJIA_01546 or HBOKIJIA_02231 or HBOKIJIA_02931 | -
D-mannose transport via diffusion (extracellular to periplasm) | D-mannopyranose [extracellular space] ⇌ D-mannopyranose [periplasm] | several | - | HBOKIJIA_00827 or HBOKIJIA_01546 or HBOKIJIA_02231 or HBOKIJIA_02931 | -
Mannose 6-phosphate transport via diffusion (extracellular to periplasm) | alpha-D-mannose 6-phosphate(2-) [extracellular space] ⇌ alpha-D-mannose 6-phosphate(2-) [periplasm] | several | - | HBOKIJIA_02931 or HBOKIJIA_00827 or HBOKIJIA_01546 or HBOKIJIA_02231 | -
melibiose transport via diffusion (extracellular to periplasm) | melibiose [extracellular space] ⇌ melibiose [periplasm] | several | - | HBOKIJIA_00827 or HBOKIJIA_01546 or HBOKIJIA_02231 or HBOKIJIA_02931 | -
Dimethyl sulfoxide transport via diffusion (extracellular to periplasm) | dimethyl sulfoxide [extracellular space] ⇌ dimethyl sulfoxide [periplasm] | several | - | HBOKIJIA_00827 or HBOKIJIA_01546 or HBOKIJIA_02231 or HBOKIJIA_02931 | -
D-fructose transport via diffusion (extracellular to periplasm) | beta-D-fructofuranose [extracellular space] ⇌ beta-D-fructofuranose [periplasm] | several | - | HBOKIJIA_00827 or HBOKIJIA_01546 or HBOKIJIA_02231 or HBOKIJIA_02931 | -
L-fucose transport via diffusion (extracellular to periplasm) | alpha-L-fucose [extracellular space] ⇌ alpha-L-fucose [periplasm] | several | - | HBOKIJIA_00827 or HBOKIJIA_01546 or HBOKIJIA_02231 or HBOKIJIA_02931 | -
Fumarate transport via diffusion (extracellular to periplasm) | fumarate(2-) [extracellular space] ⇌ fumarate(2-) [periplasm] | several | - | HBOKIJIA_00827 or HBOKIJIA_01546 or HBOKIJIA_02231 or HBOKIJIA_02931 | -
iron (II) transport via diffusion (extracellular to periplasm) | iron(2+) [extracellular space] ⇌ iron(2+) [periplasm] | several | - | HBOKIJIA_02231 or HBOKIJIA_02931 or HBOKIJIA_00827 or HBOKIJIA_01546 | -
NMN transport via diffusion (extracellular to periplasm) | NMN(-) [extracellular space] ⇌ NMN(-) [periplasm] | several | - | HBOKIJIA_00827 or HBOKIJIA_01546 or HBOKIJIA_02231 or HBOKIJIA_02931 | -
nitrite transport via diffusion (extracellular to periplasm) | nitrite [extracellular space] ⇌ nitrite [periplasm] | several | - | HBOKIJIA_00827 or HBOKIJIA_01546 or HBOKIJIA_02231 or HBOKIJIA_02931 | -
23cAMP transport via diffusion (extracellular to periplasm) | 2',3'-cyclic AMP(1-) [extracellular space] ⇌ 2',3'-cyclic AMP(1-) [periplasm] | several | - | HBOKIJIA_00827 or HBOKIJIA_01546 or HBOKIJIA_02231 or HBOKIJIA_02931 | -
23cCMP transport via diffusion (extracellular to periplasm) | 2',3'-cyclic CMP(1-) [extracellular space] ⇌ 2',3'-cyclic CMP(1-) [periplasm] | several | - | HBOKIJIA_00827 or HBOKIJIA_01546 or HBOKIJIA_02231 or HBOKIJIA_02931 | -
23cUMP transport via diffusion (extracellular to periplasm) | 2',3'-cyclic UMP(1-) [extracellular space] ⇌ 2',3'-cyclic UMP(1-) [periplasm] | several | - | HBOKIJIA_00827 or HBOKIJIA_01546 or HBOKIJIA_02231 or HBOKIJIA_02931 | -
23cGMP transport via diffusion (extracellular to periplasm) | 2',3'-cyclic GMP(1-) [extracellular space] ⇌ 2',3'-cyclic GMP(1-) [periplasm] | several | - | HBOKIJIA_00827 or HBOKIJIA_01546 or HBOKIJIA_02231 or HBOKIJIA_02931 | -
3AMP transport via diffusion (extracellular to periplasm) | 3'-AMP(2-) [extracellular space] ⇌ 3'-AMP(2-) [periplasm] | several | - | HBOKIJIA_00827 or HBOKIJIA_01546 or HBOKIJIA_02231 or HBOKIJIA_02931 | -
3CMP transport via diffusion (extracellular to periplasm) | 3'-CMP(2-) [extracellular space] ⇌ 3'-CMP(2-) [periplasm] | several | - | HBOKIJIA_00827 or HBOKIJIA_01546 or HBOKIJIA_02231 or HBOKIJIA_02931 | -
GDP transport via diffusion (extracellular to periplasm) | GDP(3-) [extracellular space] ⇌ GDP(3-) [periplasm] | several | - | HBOKIJIA_01546 or HBOKIJIA_02231 or HBOKIJIA_02931 or HBOKIJIA_00827 | -
Trimethylamine transport via diffusion (extracellular to periplasm) | trimethylammonium [extracellular space] ⇌ trimethylammonium [periplasm] | several | - | HBOKIJIA_00827 or HBOKIJIA_01546 or HBOKIJIA_02231 or HBOKIJIA_02931 | -
Trimethylamine N-oxide transport via diffusion (extracellular to periplasm) | trimethylamine N-oxide [extracellular space] ⇌ trimethylamine N-oxide [periplasm] | several | - | HBOKIJIA_00827 or HBOKIJIA_01546 or HBOKIJIA_02231 or HBOKIJIA_02931 | -
trehalose transport via diffusion (extracellular to periplasm) | alpha,alpha-trehalose [extracellular space] ⇌ alpha,alpha-trehalose [periplasm] | several | - | HBOKIJIA_00827 or HBOKIJIA_01546 or HBOKIJIA_02231 or HBOKIJIA_02931 | -
L-tryptophan transport via diffusion (extracellular to periplasm) | L-tryptophan zwitterion [extracellular space] ⇌ L-tryptophan zwitterion [periplasm] | several | - | HBOKIJIA_00827 or HBOKIJIA_01546 or HBOKIJIA_02231 or HBOKIJIA_02931 | -
Pantothenate transport via diffusion (extracellular to periplasm) | (R)-pantothenate [extracellular space] ⇌ (R)-pantothenate [periplasm] | several | - | HBOKIJIA_00827 or HBOKIJIA_01546 or HBOKIJIA_02231 or HBOKIJIA_02931 | -
L-tyrosine transport via diffusion (extracellular to periplasm) | L-tyrosine [extracellular space] ⇌ L-tyrosine [periplasm] | several | - | HBOKIJIA_00827 or HBOKIJIA_01546 or HBOKIJIA_02231 or HBOKIJIA_02931 | -
uracil transport via diffusion (extracellular to periplasm) | uracil [extracellular space] ⇌ uracil [periplasm] | several | - | HBOKIJIA_00827 or HBOKIJIA_01546 or HBOKIJIA_02231 or HBOKIJIA_02931 | -
Urea transport via diffusion (extracellular to periplasm) | carbamimidic acid [extracellular space] ⇌ carbamimidic acid [periplasm] | several | - | HBOKIJIA_00827 or HBOKIJIA_01546 or HBOKIJIA_02231 or HBOKIJIA_02931 | -
ethanesulfonate transport via diffusion (extracellular to periplasm) | ethanesulfonate [extracellular space] ⇌ ethanesulfonate [periplasm] | several | - | HBOKIJIA_00827 or HBOKIJIA_01546 or HBOKIJIA_02231 or HBOKIJIA_02931 | -
butanesulfonate transport via diffusion (extracellular to periplasm) | butane-1-sulfonate [extracellular space] ⇌ butane-1-sulfonate [periplasm] | several | - | HBOKIJIA_00827 or HBOKIJIA_01546 or HBOKIJIA_02231 or HBOKIJIA_02931 | -
lipoate transport via diffusion (extracellular to periplasm) | (R)-lipoic acid [extracellular space] ⇌ (R)-lipoic acid [periplasm] | several | - | HBOKIJIA_02231 or HBOKIJIA_02931 or HBOKIJIA_01546 or HBOKIJIA_00827 | -
L-valine transport via diffusion (extracellular to periplasm) | L-valine zwitterion [extracellular space] ⇌ L-valine zwitterion [periplasm] | several | - | HBOKIJIA_00827 or HBOKIJIA_01546 or HBOKIJIA_02231 or HBOKIJIA_02931 | -
xanthine transport via diffusion (extracellular to periplasm) | 7H-xanthine [extracellular space] ⇌ 7H-xanthine [periplasm] | several | - | HBOKIJIA_00827 or HBOKIJIA_01546 or HBOKIJIA_02231 or HBOKIJIA_02931 | -
D-xylose transport via diffusion (extracellular to periplasm) | D-xylopyranose [extracellular space] ⇌ D-xylopyranose [periplasm] | several | - | HBOKIJIA_00827 or HBOKIJIA_01546 or HBOKIJIA_02231 or HBOKIJIA_02931 | -
3-phenylpropionate transport via diffusion (extracellular to periplasm) | 3-phenylpropionate [extracellular space] ⇌ 3-phenylpropionate [periplasm] | several | - | HBOKIJIA_00827 or HBOKIJIA_01546 or HBOKIJIA_02231 or HBOKIJIA_02931 | -
4-aminobutyrate transport via diffusion (extracellular to periplasm) | gamma-aminobutyric acid [extracellular space] ⇌ gamma-aminobutyric acid [periplasm] | several | - | HBOKIJIA_00827 or HBOKIJIA_01546 or HBOKIJIA_02231 or HBOKIJIA_02931 | -
Phosphonate transport via diffusion (extracellular to periplasm) | hydrogenphosphite [extracellular space] ⇌ hydrogenphosphite [periplasm] | several | - | HBOKIJIA_00827 or HBOKIJIA_01546 or HBOKIJIA_02231 or HBOKIJIA_02931 | -
beta D-galactose transport via diffusion (extracellular to periplasm) | beta-D-galactose [extracellular space] ⇌ beta-D-galactose [periplasm] | several | - | HBOKIJIA_02931 or HBOKIJIA_00827 or HBOKIJIA_01546 or HBOKIJIA_02231 | -
putrescine transport via diffusion (extracellular to periplasm) | 1,4-butanediammonium [extracellular space] ⇌ 1,4-butanediammonium [periplasm] | several | - | HBOKIJIA_00827 or HBOKIJIA_01546 or HBOKIJIA_02231 or HBOKIJIA_02931 | -
pyruvate transport via diffusion (extracellular to periplasm) | pyruvate [extracellular space] ⇌ pyruvate [periplasm] | several | - | HBOKIJIA_00827 or HBOKIJIA_01546 or HBOKIJIA_02231 or HBOKIJIA_02931 | -
sulfoaceate transport via diffusion (extracellular to periplasm) | sulfonatoacetate [extracellular space] ⇌ sulfonatoacetate [periplasm] | several | - | HBOKIJIA_02231 or HBOKIJIA_02931 or HBOKIJIA_00827 or HBOKIJIA_01546 | -
D-serine transport via diffusion (extracellular to periplasm) | D-serine [extracellular space] ⇌ D-serine [periplasm] | several | - | HBOKIJIA_00827 or HBOKIJIA_01546 or HBOKIJIA_02231 or HBOKIJIA_02931 | -
L-serine transport via diffusion (extracellular to periplasm) | L-serine [extracellular space] ⇌ L-serine [periplasm] | several | - | HBOKIJIA_00827 or HBOKIJIA_01546 or HBOKIJIA_02231 or HBOKIJIA_02931 | -
nitric oxide transport via diffusion (extracellular to periplasm) | nitric oxide [extracellular space] ⇌ nitric oxide [periplasm] | several | - | HBOKIJIA_00827 or HBOKIJIA_01546 or HBOKIJIA_02231 or HBOKIJIA_02931 | -
nitrious oxide transport via diffusion (extracellular to periplasm) | dinitrogen oxide [extracellular space] ⇌ dinitrogen oxide [periplasm] | several | - | HBOKIJIA_00827 or HBOKIJIA_01546 or HBOKIJIA_02231 or HBOKIJIA_02931 | -
phenethylamine transport via diffusion (extracellular to periplasm) | 2-phenylethanaminium [extracellular space] ⇌ 2-phenylethanaminium [periplasm] | several | - | HBOKIJIA_00827 or HBOKIJIA_01546 or HBOKIJIA_02231 or HBOKIJIA_02931 | -
phenethylacetaldehyde transport via diffusion (extracellular to periplasm) | phenylacetaldehyde [extracellular space] ⇌ phenylacetaldehyde [periplasm] | several | - | HBOKIJIA_00827 or HBOKIJIA_01546 or HBOKIJIA_02231 or HBOKIJIA_02931 | -
N-acetyl-D-galactosamine 1-phosphate transport via diffusion (extracellular to periplasm) | N-acetyl-alpha-D-galactosamine 1-phosphate(2-) [extracellular space] ⇌ N-acetyl-alpha-D-galactosamine 1-phosphate(2-) [periplasm] | several | - | HBOKIJIA_00827 or HBOKIJIA_01546 or HBOKIJIA_02231 or HBOKIJIA_02931 | -
N-acetyl-D-galactosamine transport via diffusion (extracellular to periplasm) | N-acetyl-alpha-D-galactosamine [extracellular space] ⇌ N-acetyl-alpha-D-galactosamine [periplasm] | several | - | HBOKIJIA_00827 or HBOKIJIA_01546 or HBOKIJIA_02231 or HBOKIJIA_02931 | -
D-glucuronate 1-phosphate transport via diffusion (extracellular to periplasm) | 1-phosphonato-alpha-D-glucuronate(3-) [extracellular space] ⇌ 1-phosphonato-alpha-D-glucuronate(3-) [periplasm] | several | - | HBOKIJIA_00827 or HBOKIJIA_01546 or HBOKIJIA_02231 or HBOKIJIA_02931 | -
UDP-D-glucuronate transport via diffusion (extracellular to periplasm) | UDP-alpha-D-glucuronate(3-) [extracellular space] ⇌ UDP-alpha-D-glucuronate(3-) [periplasm] | several | - | HBOKIJIA_00827 or HBOKIJIA_01546 or HBOKIJIA_02231 or HBOKIJIA_02931 | -
isethionate transport via diffusion (extracellular to periplasm) | isethionate [extracellular space] ⇌ isethionate [periplasm] | several | - | HBOKIJIA_00827 or HBOKIJIA_01546 or HBOKIJIA_02231 or HBOKIJIA_02931 | -
UDPglucose transport via diffusion (extracellular to periplasm) | UDP-alpha-D-glucose(2-) [extracellular space] ⇌ UDP-alpha-D-glucose(2-) [periplasm] | several | - | HBOKIJIA_00827 or HBOKIJIA_01546 or HBOKIJIA_02231 or HBOKIJIA_02931 | -
UDPgalactose transport via diffusion (extracellular to periplasm) | UDP-alpha-D-galactose(2-) [extracellular space] ⇌ UDP-alpha-D-galactose(2-) [periplasm] | several | - | HBOKIJIA_01546 or HBOKIJIA_02231 or HBOKIJIA_02931 or HBOKIJIA_00827 | -
N-acetyl-D-glucosamine 1-phosphate transport via diffusion (extracellular to periplasm) | N-acetyl-alpha-D-glucosamine 1-phosphate(2-) [extracellular space] ⇌ N-acetyl-alpha-D-glucosamine 1-phosphate(2-) [periplasm] | several | - | HBOKIJIA_00827 or HBOKIJIA_01546 or HBOKIJIA_02231 or HBOKIJIA_02931 | -
UDP-N-acetyl-D-glucosamine transport via diffusion (extracellular to periplasm) | UDP-N-acetyl-alpha-D-glucosamine(2-) [extracellular space] ⇌ UDP-N-acetyl-alpha-D-glucosamine(2-) [periplasm] | several | - | HBOKIJIA_00827 or HBOKIJIA_01546 or HBOKIJIA_02231 or HBOKIJIA_02931 | -
UDP-N-acetyl-D-galactosamine transport via diffusion (extracellular to periplasm) | UDP-N-acetyl-alpha-D-galactosamine(2-) [extracellular space] ⇌ UDP-N-acetyl-alpha-D-galactosamine(2-) [periplasm] | several | - | HBOKIJIA_00827 or HBOKIJIA_01546 or HBOKIJIA_02231 or HBOKIJIA_02931 | -
Cyanide transport via diffusion (extracellular to periplasm) | hydrogen cyanide [extracellular space] ⇌ hydrogen cyanide [periplasm] | several | - | HBOKIJIA_00827 or HBOKIJIA_01546 or HBOKIJIA_02231 or HBOKIJIA_02931 | -
sulfite transport via diffusion (extracellular to periplasm) | sulfite [extracellular space] ⇌ sulfite [periplasm] | several | - | HBOKIJIA_00827 or HBOKIJIA_01546 or HBOKIJIA_02231 or HBOKIJIA_02931 | -
Thiocyanate transport via diffusion (extracellular to periplasm) | thiocyanate [extracellular space] ⇌ thiocyanate [periplasm] | several | - | HBOKIJIA_00827 or HBOKIJIA_01546 or HBOKIJIA_02231 or HBOKIJIA_02931 | -
L-methionine S-oxide diffusion (extracellular) | L-methionine (S)-S-oxide [extracellular space] ⇌ L-methionine (S)-S-oxide [periplasm] | several | - | HBOKIJIA_00827 or HBOKIJIA_01546 or HBOKIJIA_02231 or HBOKIJIA_02931 | -
L-methionine R-oxide diffusion (extracellular) | L-methionine (R)-S-oxide [extracellular space] ⇌ L-methionine (R)-S-oxide [periplasm] | several | - | HBOKIJIA_00827 or HBOKIJIA_01546 or HBOKIJIA_02231 or HBOKIJIA_02931 | -
3UMP transport via diffusion (extracellular to periplasm) | 3'-UMP(2-) [extracellular space] ⇌ 3'-UMP(2-) [periplasm] | several | - | HBOKIJIA_00827 or HBOKIJIA_01546 or HBOKIJIA_02231 or HBOKIJIA_02931 | -
methanesulfonate transport via diffusion (extracellular to periplasm) | methanesulfonate [extracellular space] ⇌ methanesulfonate [periplasm] | several | - | HBOKIJIA_00827 or HBOKIJIA_01546 or HBOKIJIA_02231 or HBOKIJIA_02931 | -
3GMP transport via diffusion (extracellular to periplasm) | guanosine 3'-monophosphate(2-) [extracellular space] ⇌ guanosine 3'-monophosphate(2-) [periplasm] | several | - | HBOKIJIA_00827 or HBOKIJIA_01546 or HBOKIJIA_02231 or HBOKIJIA_02931 | -
sulfate transport via diffusion (extracellular to periplasm) | sulfate [extracellular space] ⇌ sulfate [periplasm] | several | - | HBOKIJIA_00827 or HBOKIJIA_01546 or HBOKIJIA_02231 or HBOKIJIA_02931 | -
dopamine transport via diffusion (extracellular to periplasm) | dopaminium(1+) [extracellular space] ⇌ dopaminium(1+) [periplasm] | several | - | HBOKIJIA_00827 or HBOKIJIA_01546 or HBOKIJIA_02231 or HBOKIJIA_02931 | -
4-hydroxyphenylacetaldehyde transport via diffusion (extracellular to periplasm) | (4-hydroxyphenyl)acetaldehyde [extracellular space] ⇌ (4-hydroxyphenyl)acetaldehyde [periplasm] | several | - | HBOKIJIA_00827 or HBOKIJIA_01546 or HBOKIJIA_02231 or HBOKIJIA_02931 | -
spermidine transport via diffusion (extracellular to periplasm) | spermidine(3+) [extracellular space] ⇌ spermidine(3+) [periplasm] | several | - | HBOKIJIA_02931 or HBOKIJIA_00827 or HBOKIJIA_01546 or HBOKIJIA_02231 | -
ethanolamine transport via diffusion (extracellular) | ethanolaminium(1+) [extracellular space] ⇌ ethanolaminium(1+) [periplasm] | several | - | HBOKIJIA_00827 or HBOKIJIA_01546 or HBOKIJIA_02231 or HBOKIJIA_02931 | -
glycerophosphserine transport via diffusion (extracellular to periplasm) | sn-glycero-3-phosphoserine(1-) [extracellular space] ⇌ sn-glycero-3-phosphoserine(1-) [periplasm] | several | - | HBOKIJIA_00827 or HBOKIJIA_01546 or HBOKIJIA_02231 or HBOKIJIA_02931 | -
succinate transport via diffusion (extracellular to periplasm) | succinate(2-) [extracellular space] ⇌ succinate(2-) [periplasm] | several | - | HBOKIJIA_00827 or HBOKIJIA_01546 or HBOKIJIA_02231 or HBOKIJIA_02931 | -
sucrose transport transport via diffusion (extracellular to periplasm) | sucrose [extracellular space] ⇌ sucrose [periplasm] | several | - | HBOKIJIA_00827 or HBOKIJIA_01546 or HBOKIJIA_02231 or HBOKIJIA_02931 | -
Glycerol-2-phosphate transport via diffusion (extracellular to periplasm) | glycerol 2-phosphate(2-) [extracellular space] ⇌ glycerol 2-phosphate(2-) [periplasm] | several | - | HBOKIJIA_00827 or HBOKIJIA_01546 or HBOKIJIA_02231 or HBOKIJIA_02931 | -
phospho-L-serine transport via diffusion (extracellular to periplasm) | O-phosphonato-L-serine(2-) [extracellular space] ⇌ O-phosphonato-L-serine(2-) [periplasm] | several | - | HBOKIJIA_00827 or HBOKIJIA_01546 or HBOKIJIA_02231 or HBOKIJIA_02931 | -
Tartrate transport via diffusion (extracellular to periplasm) | L-tartrate(2-) [extracellular space] ⇌ L-tartrate(2-) [periplasm] | several | - | HBOKIJIA_00827 or HBOKIJIA_01546 or HBOKIJIA_02231 or HBOKIJIA_02931 | -
Ribose 5-phosphate transport via diffusion (extracellular to periplasm) | D-ribofuranose 5-phosphate(2-) [extracellular space] ⇌ D-ribofuranose 5-phosphate(2-) [periplasm] | several | - | HBOKIJIA_00827 or HBOKIJIA_01546 or HBOKIJIA_02231 or HBOKIJIA_02931 | -
phospho-L-threonine transport via diffusion (extracellular to periplasm) | O-phosphonato-L-threonine(2-) [extracellular space] ⇌ O-phosphonato-L-threonine(2-) [periplasm] | several | - | HBOKIJIA_00827 or HBOKIJIA_01546 or HBOKIJIA_02231 or HBOKIJIA_02931 | -
phopho-L-tyrosine transport via diffusion (extracellular to periplasm) | O(4)-phosphonatotyrosine(2-) [extracellular space] ⇌ O(4)-phosphonatotyrosine(2-) [periplasm] | several | - | HBOKIJIA_00827 or HBOKIJIA_01546 or HBOKIJIA_02231 or HBOKIJIA_02931 | -
taurine transport via diffusion (extracellular to periplasm) | taurine [extracellular space] ⇌ taurine [periplasm] | several | - | HBOKIJIA_00827 or HBOKIJIA_01546 or HBOKIJIA_02231 or HBOKIJIA_02931 | -
L-threonine transport via diffusion (extracellular to periplasm) | L-threonine zwitterion [extracellular space] ⇌ L-threonine zwitterion [periplasm] | several | - | HBOKIJIA_00827 or HBOKIJIA_01546 or HBOKIJIA_02231 or HBOKIJIA_02931 | -
thymidine transport via diffusion (extracellular to periplasm) | thymidine [extracellular space] ⇌ thymidine [periplasm] | several | - | HBOKIJIA_00827 or HBOKIJIA_01546 or HBOKIJIA_02231 or HBOKIJIA_02931 | -
citrate transport via diffusion (extracellular to periplasm) | citrate(3-) [extracellular space] ⇌ citrate(3-) [periplasm] | several | - | HBOKIJIA_00827 or HBOKIJIA_01546 or HBOKIJIA_02231 or HBOKIJIA_02931 | -